pentose phosphate pathway (non-oxidative branch) II in an organism or community that the file does not name
Subsystem of Coproplasma_avistercoris_corn_gapFilled_adapted (ParkinsonLab/Chicken_microbiome), a genome-scale metabolic model of an organism or community that the file does not name. It holds 19 reactions and 4 genes.

1. diphosphate:D-fructose-6-phosphate 1-phosphotransferase (rxn00551_c0), EC 2.7.1.90
   PPi + D-fructose-6-phosphate -> H+ + Phosphate + D-fructose-1,6-bisphosphate  (cytosol)
   Genes: k141_261_5882_6838 or k141_307_11411_10335

2. D-fructose-1,6-bisphosphate D-glyceraldehyde-3-phosphate-lyase (glycerone-phosphate-forming) (rxn00786_c0), EC 4.1.2.13, 4.1.2.7
   D-fructose-1,6-bisphosphate <-> Glyceraldehyde3-phosphate + Glycerone-phosphate  (cytosol)

3. Sedoheptulose 1,7-bisphosphate D-glyceraldehyde-3-phosphate-lyase (rxn01334_c0), EC 4.1.2.13, 4.1.2.7
   Sedoheptulose 1,7-bisphosphate <-> Glycerone-phosphate + D-Erythrose4-phosphate  (cytosol)

4. D-Fructose 1-phosphate D-glyceraldehyde-3-phosphate-lyase (rxn01870_c0), EC 4.1.2.13, 4.1.2.7
   D-fructose-1-phosphate <-> Glycerone-phosphate + D-Glyceraldehyde  (cytosol)

5. beta-D-fructose-1,6-bisphosphate D-glyceraldehyde-3-phosphate-lyase (glycerone-phosphate-forming) (rxn15116_c0), EC 4.1.2.13, 4.1.2.7
   1,6-di-O-phosphonato-beta-D-fructofuranose <-> Glyceraldehyde3-phosphate + Glycerone-phosphate  (cytosol)

6. D-Fructose 6-phosphate:D-glyceraldehyde-3-phosphate glycolaldehyde transferase (rxn00785_c0), EC 2.2.1.1
   D-fructose-6-phosphate + Glyceraldehyde3-phosphate <-> D-Xylulose5-phosphate + D-Erythrose4-phosphate  (cytosol)
   Genes: k141_72_3_1517

7. D-Ribulose-5-phosphate 3-epimerase (rxn01116_c0), EC 5.1.3.1
   D-Ribulose5-phosphate <-> D-Xylulose5-phosphate  (cytosol)
   Genes: k141_364_4310_3621

8. Sedoheptulose-7-phosphate:D-glyceraldehyde-3-phosphate glycolaldehyde transferase (rxn01200_c0), EC 2.2.1.1
   Glyceraldehyde3-phosphate + Sedoheptulose7-phosphate <-> ribose-5-phosphate + D-Xylulose5-phosphate  (cytosol)
   Genes: k141_72_3_1517

9. D-ribose-5-phosphate aldose-ketose-isomerase (rxn00777_c0), EC 5.3.1.6
   ribose-5-phosphate <-> D-Ribulose5-phosphate  (cytosol)

10. D-ribose-5-phosphate aldose-ketose-isomerase (rxn15114_c0), EC 5.3.1.6
   alpha-D-Ribose 5-phosphate <-> D-Ribulose5-phosphate  (cytosol)

11. sedoheptulose-7-phosphate:D-glyceraldehyde-3-phosphate glycolaldehydetransferase (rxn04443_c0), EC 2.2.1.1
   ribose-5-phosphate + Aminofructose 6-phosphate <-> Sedoheptulose7-phosphate + Iminoerythrose 4-phosphate  (cytosol)
   Genes: k141_72_3_1517

12. D-Sedoheptulose-7-phosphate:thiamin diphosphate glycolaldehydetransferase (rxn04678_c0), EC 2.2.1.1
   TPP + Sedoheptulose7-phosphate <-> ribose-5-phosphate + 2-(1,2-Dihydroxyethyl)-TPP  (cytosol)
   Genes: k141_72_3_1517

13. D-xylulose-5-phosphate:thiamin diphosphate glycolaldehydetransferase (rxn04676_c0), EC 2.2.1.1
   TPP + D-Xylulose5-phosphate <-> Glyceraldehyde3-phosphate + 2-(1,2-Dihydroxyethyl)-TPP  (cytosol)
   Genes: k141_72_3_1517

14. Sedoheptulose-7-phosphate:D-glyceraldehyde-3-phosphate glycolaldehyde transferase (rxn15228_c0), EC 2.2.1.1
   Glyceraldehyde3-phosphate + Sedoheptulose7-phosphate <-> D-Xylulose5-phosphate + alpha-D-Ribose 5-phosphate  (cytosol)
   Genes: k141_72_3_1517

15. beta-D-Fructose 6-phosphate:D-glyceraldehyde-3-phosphate glycolaldehyde transferase (rxn15271_c0), EC 2.2.1.1
   Glyceraldehyde3-phosphate + 6-O-phosphonato-beta-D-fructofuranose <-> D-Xylulose5-phosphate + D-Erythrose4-phosphate  (cytosol)
   Genes: k141_72_3_1517

16. sedoheptulose-7-phosphate:D-glyceraldehyde-3-phosphate glycolaldehydetransferase (rxn15630_c0), EC 2.2.1.1
   Aminofructose 6-phosphate + alpha-D-Ribose 5-phosphate <-> Sedoheptulose7-phosphate + Iminoerythrose 4-phosphate  (cytosol)
   Genes: k141_72_3_1517

17. D-Sedoheptulose-7-phosphate:thiamin diphosphate glycolaldehydetransferase (rxn15640_c0), EC 2.2.1.1
   TPP + Sedoheptulose7-phosphate <-> 2-(1,2-Dihydroxyethyl)-TPP + alpha-D-Ribose 5-phosphate  (cytosol)
   Genes: k141_72_3_1517

18. diphosphate:beta-D-fructose-6-phosphate 1-phosphotransferase (rxn15298_c0), EC 2.7.1.90
   PPi + 6-O-phosphonato-beta-D-fructofuranose -> H+ + Phosphate + 1,6-di-O-phosphonato-beta-D-fructofuranose  (cytosol)
   Genes: k141_261_5882_6838 or k141_307_11411_10335

19. Ribulose Phosphate 3 Epimerase (rxn33862_c0), EC 5.1.3.1
   L-ribulose-5-phosphate <-> L-Xylulose 5-phosphate  (cytosol)
   Genes: k141_364_4310_3621

Genes: k141_261_5882_6838, k141_307_11411_10335, k141_72_3_1517, k141_364_4310_3621